One subsystem of LS483372 (sDiegoMart/coralme), a genome-scale metabolic model of an organism or community that the file does not name: 7 reactions and 7 genes.
The model file names no subsystems; reactions are grouped by the subsystem or pathway that their identifiers have in BiGG, VMH, KEGG or MetaCyc, so a group may be only a fragment of its pathway.

1. Histidyl-tRNA synthetase, EC 6.1.1.21
   ATP + L-Histidine + TRNA(His) => AMP + Diphosphate + L-Histidyl-tRNA(His)  (cytosol)
   Genes: G_PA14_14890 [NCTC10038_05029]

2. Methionyl-tRNA synthetase, EC 6.1.1.10
   ATP + L-Methionine + TRNA(Met) => AMP + Diphosphate + L-Methionyl-tRNA (Met)  (cytosol)
   Genes: G_PA14_19050 [NCTC10038_01349]

3. Tryptophanyl-tRNA synthetase, EC 6.1.1.2
   ATP + L-Tryptophan + TRNA(Trp) => AMP + Diphosphate + L-Tryptophanyl-tRNA(Trp)  (cytosol)
   Genes: G_PA14_57670 [NCTC10038_01026]

4. Leucyl-tRNA synthetase, EC 6.1.1.4
   ATP + L-Leucine + TRNA(Leu) => AMP + Diphosphate + L-Leucyl-tRNA(Leu)  (cytosol)
   Genes: G_PA14_12230 [NCTC10038_05335]

5. Tyrosyl-tRNA synthetase, EC 6.1.1.1
   ATP + L-Tyrosine + TRNA(Tyr) => AMP + Diphosphate + L-Tyrosyl-tRNA(Tyr)  (cytosol)
   Genes: G_PA14_08560 [NCTC10038_05506]

6. Arginyl-tRNA synthetase, EC 6.1.1.19
   ATP + L-Arginine + TRNA(Arg) => AMP + Diphosphate + L-Arginyl-tRNA(Arg)  (cytosol)
   Genes: G_PA14_66750 [NCTC10038_00449]

7. Threonyl-tRNA synthetase, EC 6.1.1.3
   ATP + L-Threonine + TRNA(Thr) => AMP + Diphosphate + L-Threonyl-tRNA(Thr)  (cytosol)
   Genes: G_PA14_28650 [NCTC10038_04029]

Subsystem: tRNA charging